Pathway: Metabolic pathways - Mycolicibacterium parafortuitum (part 2 of 5)
KEGG pathway mpat01100
Organism: Mycolicibacterium parafortuitum (Prokaryotes > Bacteria > Actinomycetota > Mycolicibacterium)
The steps and any description are KEGG's general ones. This genome's genes are matched to them by orthology.
Only part of this genome's gene assignments is listed here.

## NAD biosynthesis, aspartate => quinolinate => NAD (module M00115, complete in this genome)
Step 2: Iminoaspartate <=> Quinolinate. Quinolinate + 2 H2O + Orthophosphate <=> Iminoaspartate + Glycerone phosphate (R04292, EC 2.5.1.72). Catalysed by quinolinate synthase: nadA (MPNTM1_04237).
Step 3: Quinolinate <=> Nicotinate D-ribonucleotide. Nicotinate D-ribonucleotide + Diphosphate + CO2 <=> Quinolinate + 5-Phospho-alpha-D-ribose 1-diphosphate (R03348, EC 2.4.2.19). Catalysed by nicotinate-nucleotide pyrophosphorylase (carboxylating): nadC (MPNTM1_04235).
Step 4: Nicotinate D-ribonucleotide <=> Deamino-NAD+. ATP + Nicotinate D-ribonucleotide <=> Diphosphate + Deamino-NAD+ (R03005, EC 2.7.7.18). Catalysed by nicotinate-nucleotide adenylyltransferase: nadD (MPNTM1_03223).
Step 5: Deamino-NAD+ <=> NAD+. ATP + Deamino-NAD+ + L-Glutamine + H2O <=> AMP + Diphosphate + NAD+ + L-Glutamate (R00257, EC 6.3.5.1). Catalysed by NAD+ synthase (glutamine-hydrolysing): nadE (MPNTM1_03214).

## Biotin biosynthesis, pimeloyl-ACP/CoA => biotin (module M00123, complete in this genome)
Step 1: Pimeloyl-[acyl-carrier protein] <=> 8-Amino-7-oxononanoate. Pimeloyl-[acyl-carrier protein] + L-Alanine <=> 8-Amino-7-oxononanoate + Acyl-carrier protein + CO2 (R10124, EC 2.3.1.47). Catalysed by 8-amino-7-oxononanoate synthase: bioF (MPNTM1_04246).
Step 2: New starting compound: Pimeloyl-CoA <=> 8-Amino-7-oxononanoate. Pimeloyl-CoA + L-Alanine <=> 8-Amino-7-oxononanoate + CoA + CO2 (R03210, EC 2.3.1.47). Catalysed by 8-amino-7-oxononanoate synthase: bioF.
Step 3: 8-Amino-7-oxononanoate <=> 7,8-Diaminononanoate. S-Adenosyl-L-methionine + 8-Amino-7-oxononanoate <=> S-Adenosyl-4-methylthio-2-oxobutanoate + 7,8-Diaminononanoate (R03231, EC 2.6.1.62). Catalysed by adenosylmethionine---8-amino-7-oxononanoate aminotransferase: bioA (MPNTM1_04247).
Step 4: 7,8-Diaminononanoate <=> Dethiobiotin. ATP + 7,8-Diaminononanoate + CO2 <=> ADP + Orthophosphate + Dethiobiotin (R03182, EC 6.3.3.3). Catalysed by dethiobiotin synthetase: bioD (MPNTM1_04245).
Step 5: Dethiobiotin <=> Biotin. Dethiobiotin + Sulfur donor + 2 S-Adenosyl-L-methionine + 2 e- + 2 H+ <=> Biotin + 2 L-Methionine + 2 5'-Deoxyadenosine (R01078, EC 2.8.1.6). Catalysed by biotin synthase: bioB (MPNTM1_04242).

## Trans-cinnamate degradation, trans-cinnamate => acetyl-CoA (module M00545, complete in this genome)
Step 1: trans-Cinnamate <=> cis-3-(3-Carboxyethenyl)-3,5-cyclohexadiene-1,2-diol. trans-Cinnamate + Oxygen + NADH + H+ <=> cis-3-(3-Carboxyethenyl)-3,5-cyclohexadiene-1,2-diol + NAD+ (R06783, EC 1.14.12.19). Catalysed by 3-phenylpropionate/trans-cinnamate dioxygenase ferredoxin reductase component: MPNTM1_00173.
Step 2: cis-3-(3-Carboxyethenyl)-3,5-cyclohexadiene-1,2-diol <=> trans-2,3-Dihydroxycinnamate. Reaction R06785.
Step 3: From the substrate of step 1: trans-Cinnamate <=> trans-3-Hydroxycinnamate. Reaction R06781.
Step 4: trans-3-Hydroxycinnamate <=> trans-2,3-Dihydroxycinnamate. trans-3-Hydroxycinnamate + Oxygen + NADH + H+ <=> trans-2,3-Dihydroxycinnamate + H2O + NAD+ (R06787, EC 1.14.13.127). Catalysed by 3-(3-hydroxy-phenyl)propionate hydroxylase: mhpA_1 (MPNTM1_02967), mhpA_2 (MPNTM1_05201).
Step 5: trans-2,3-Dihydroxycinnamate <=> 2-Hydroxy-6-ketononatrienedioate. Reaction R06788.
Step 6: 2-Hydroxy-6-ketononatrienedioate <=> 2-Hydroxy-2,4-pentadienoate. 2-Hydroxy-6-ketononatrienedioate + H2O <=> 2-Hydroxy-2,4-pentadienoate + Fumarate (R06789, EC 3.7.1.14). Catalysed by 2-hydroxy-6-oxonona-2,4-dienedioate hydrolase: MPNTM1_02966.
Step 7: 2-Hydroxy-2,4-pentadienoate <=> 4-Hydroxy-2-oxopentanoate. Reaction R02601.
Step 8: 4-Hydroxy-2-oxopentanoate <=> Acetaldehyde. Acetaldehyde + Pyruvate <=> 4-Hydroxy-2-oxopentanoate (R00750, EC 4.1.3.39). Catalysed by 4-hydroxy 2-oxovalerate aldolase: bphI-2 (MPNTM1_01982).
Step 9: Acetaldehyde <=> Acetyl-CoA. Acetaldehyde + CoA + NAD+ <=> Acetyl-CoA + NADH + H+ (R00228, EC 1.2.1.10). Catalysed by acetaldehyde dehydrogenase: mhpF (MPNTM1_01981).

## Ergothioneine biosynthesis, bacteria, histidine => ergothioneine (module M01062, complete in this genome)
Step 1: L-Glutamate + L-Cysteine <=> gamma-L-Glutamyl-L-cysteine. ATP + L-Glutamate + L-Cysteine <=> ADP + Orthophosphate + gamma-L-Glutamyl-L-cysteine (R00894, EC 6.3.2.2). Catalysed by glutamate---cysteine ligase: egtA (MPNTM1_01762).
Step 2: New starting compound: L-Histidine <=> Hercynine. L-Histidine + 3 S-Adenosyl-L-methionine + H+ <=> Hercynine + 3 S-Adenosyl-L-homocysteine (R01169, EC 2.1.1.44). Catalysed by L-histidine Nalpha-methyltransferase: egtD (MPNTM1_01765).
Step 3: gamma-L-Glutamyl-L-cysteine + Hercynine <=> gamma-L-Glutamyl-S-(hercyn-2-yl)-L-cysteine S-oxide. Hercynine + gamma-L-Glutamyl-L-cysteine + Oxygen <=> gamma-L-Glutamyl-S-(hercyn-2-yl)-L-cysteine S-oxide + H2O (R11013, EC 1.14.99.50). Catalysed by gamma-glutamyl hercynylcysteine S-oxide synthase: egtB (MPNTM1_01763).
Step 4: gamma-L-Glutamyl-S-(hercyn-2-yl)-L-cysteine S-oxide <=> S-(Hercyn-2-yl)-L-cysteine S-oxide. gamma-L-Glutamyl-S-(hercyn-2-yl)-L-cysteine S-oxide + H2O <=> S-(Hercyn-2-yl)-L-cysteine S-oxide + L-Glutamate (R11021, EC 3.5.1.118). Catalysed by gamma-glutamyl hercynylcysteine S-oxide hydrolase: egtC (MPNTM1_01764).
Step 5: S-(Hercyn-2-yl)-L-cysteine S-oxide <=> Ergothioneine. S-(Hercyn-2-yl)-L-cysteine S-oxide + Reduced acceptor <=> Ergothioneine + Pyruvate + Ammonia + Acceptor (R11023, EC 4.4.1.36). Catalysed by hercynylcysteine S-oxide lyase: egtE (MPNTM1_01766).

## Ornithine-ammonia cycle (module M00978, complete in this genome)
Step 1: Ammonia <=> L-Glutamine. ATP + L-Glutamate + Ammonia <=> ADP + Orthophosphate + L-Glutamine (R00253, EC 6.3.1.2). Catalysed by glutamine synthetase: MPNTM1_00781, glnT (MPNTM1_01745), glnA_3 (MPNTM1_03907).
Step 2: L-Glutamine <=> Carbamoyl phosphate. 2 ATP + L-Glutamine + HCO3- + H2O <=> 2 ADP + Orthophosphate + L-Glutamate + Carbamoyl phosphate (R00575, EC 6.3.5.5). Catalysed by carbamoyl-phosphate synthase large subunit: carB (MPNTM1_04354); carbamoyl-phosphate synthase small subunit: carA_1 (MPNTM1_04355).
Step 3: Carbamoyl phosphate <=> L-Citrulline. Carbamoyl phosphate + L-Ornithine <=> Orthophosphate + L-Citrulline (R01398, EC 2.1.3.3). Catalysed by ornithine carbamoyltransferase: argF (MPNTM1_03665).
Step 4: L-Citrulline <=> N-(L-Arginino)succinate. ATP + L-Citrulline + L-Aspartate <=> AMP + Diphosphate + N-(L-Arginino)succinate (R01954, EC 6.3.4.5). Catalysed by argininosuccinate synthase: argG (MPNTM1_03667).
Step 5: N-(L-Arginino)succinate <=> L-Arginine. N-(L-Arginino)succinate <=> Fumarate + L-Arginine (R01086, EC 4.3.2.1). Catalysed by argininosuccinate lyase: argH (MPNTM1_03668).
Step 6: L-Arginine <=> CO2 + Ammonia. Reaction R13308.

## Galactofuranan biosynthesis, decaprenyl phosphate + UDP-GlcNAc (+ dTDP-Rha/UDP-Galf) => GL-5 (module M00888, complete in this genome)
Step 1: Decaprenol phosphate + UDP-N-acetyl-D-glucosamine <=> GlcNAc-pyrophosphoryldecaprenol. UDP-N-acetyl-D-glucosamine + Decaprenol phosphate <=> UMP + GlcNAc-pyrophosphoryldecaprenol (R12075, EC 2.7.8.35). Catalysed by UDP-GlcNAc:undecaprenyl-phosphate/decaprenyl-phosphate GlcNAc-1-phosphate transferase: wecA (MPNTM1_02874).
Step 2: GlcNAc-pyrophosphoryldecaprenol + dTDP-L-rhamnose <=> Rhamnosyl-N-acetyl-glucosaminyl-decaprenyl diphosphate. dTDP-L-rhamnose + GlcNAc-pyrophosphoryldecaprenol <=> dTDP + Rhamnosyl-N-acetyl-glucosaminyl-decaprenyl diphosphate (R12077, EC 2.4.1.289). Catalysed by N-acetylglucosaminyl-diphospho-decaprenol L-rhamnosyltransferase: MPNTM1_05483.
Step 3: Rhamnosyl-N-acetyl-glucosaminyl-decaprenyl diphosphate + UDP-alpha-D-galactofuranose <=> Glycolipid 3. UDP-alpha-D-galactofuranose + Rhamnosyl-N-acetyl-glucosaminyl-decaprenyl diphosphate <=> UDP + Glycolipid 3 (R12078, EC 2.4.1.287). Catalysed by rhamnopyranosyl-N-acetylglucosaminyl-diphospho-decaprenol beta-1,3/1,4-galactofuranosyltransferase: glfT1 (MPNTM1_01627).
Step 4: Glycolipid 3 <=> Glycolipid 4. UDP-alpha-D-galactofuranose + Glycolipid 3 <=> UDP + Glycolipid 4 (R12079, EC 2.4.1.287). Catalysed by rhamnopyranosyl-N-acetylglucosaminyl-diphospho-decaprenol beta-1,3/1,4-galactofuranosyltransferase: glfT1.
Step 5: Glycolipid 4 <=> Glycolipid 5. UDP-alpha-D-galactofuranose + Glycolipid 4 <=> UDP + Glycolipid 5 (R12080, EC 2.4.1.288). Catalysed by galactofuranosylgalactofuranosylrhamnosyl-N-acetylglucosaminyl-diphospho-decaprenol beta-1,5/1,6-galactofuranosyltransferase: glfT2 (MPNTM1_01601).

## Adenine ribonucleotide biosynthesis, IMP => ADP,ATP (module M00049, complete in this genome)
Step 1: IMP <=> N6-(1,2-Dicarboxyethyl)-AMP. GTP + IMP + L-Aspartate <=> GDP + Orthophosphate + N6-(1,2-Dicarboxyethyl)-AMP (R01135, EC 6.3.4.4). Catalysed by adenylosuccinate synthase: purA (MPNTM1_00722).
Step 2: N6-(1,2-Dicarboxyethyl)-AMP <=> AMP. N6-(1,2-Dicarboxyethyl)-AMP <=> Fumarate + AMP (R01083, EC 4.3.2.2). Catalysed by adenylosuccinate lyase: purB.
Step 3: AMP <=> ADP. ATP + AMP <=> 2 ADP (R00127, EC 2.7.4.3). Catalysed by adenylate kinase: adk (MPNTM1_00150).
Step 4: ADP <=> ATP. ATP + NDP <=> ADP + Nucleoside triphosphate (R00331, EC 2.7.4.6). Catalysed by nucleoside-diphosphate kinase: ndk.

## Pentose phosphate pathway, non-oxidative phase, fructose-6P => ribose-5P (module M00007, complete in this genome)
Step 1: D-Fructose 6-phosphate + D-Glyceraldehyde 3-phosphate <=> D-Erythrose 4-phosphate + D-Xylulose 5-phosphate (R01067, EC 2.2.1.1). Catalysed by transketolase: tkt (MPNTM1_04307).
Step 2: D-Erythrose 4-phosphate + D-Fructose 6-phosphate <=> Sedoheptulose 7-phosphate + D-Glyceraldehyde 3-phosphate. Sedoheptulose 7-phosphate + D-Glyceraldehyde 3-phosphate <=> D-Erythrose 4-phosphate + D-Fructose 6-phosphate (R08575, EC 2.2.1.2). Catalysed by transaldolase: tal (MPNTM1_04308).
Step 3: Sedoheptulose 7-phosphate + D-Glyceraldehyde 3-phosphate <=> D-Ribose 5-phosphate + D-Xylulose 5-phosphate (R01641, EC 2.2.1.1). Catalysed by transketolase: tkt.
Step 4: D-Xylulose 5-phosphate <=> D-Ribulose 5-phosphate. D-Ribulose 5-phosphate <=> D-Xylulose 5-phosphate (R01529, EC 5.1.3.1). Catalysed by ribulose-phosphate 3-epimerase: rpe (MPNTM1_04338).
Step 5: D-Ribulose 5-phosphate <=> D-Ribose 5-phosphate. Reaction R01056.

## Glycine cleavage system (module M00621, complete in this genome)
Step 1: Glycine + Lipoylprotein <=> [Protein]-S8-aminomethyldihydrolipoyllysine + CO2 (R03425, EC 1.4.4.2). Catalysed by glycine cleavage system P protein (glycine dehydrogenase): gcvP (MPNTM1_03819).
Step 2: [Protein]-S8-aminomethyldihydrolipoyllysine + Tetrahydrofolate <=> Dihydrolipoylprotein + 5,10-Methylenetetrahydrofolate + Ammonia (R04125, EC 2.1.2.10). Catalysed by glycine cleavage system T protein (aminomethyltransferase): gcvT (MPNTM1_03431).
Step 3: Dihydrolipoylprotein <=> Lipoylprotein. Dihydrolipoylprotein + NAD+ <=> Lipoylprotein + NADH + H+ (R03815, EC 1.8.1.4). Catalysed by dihydrolipoyl dehydrogenase: lpdA.
Step 4: From the substrate of step 2: Glycine + Tetrahydrofolate <=> Ammonia + 5,10-Methylenetetrahydrofolate. Glycine + Tetrahydrofolate + NAD+ <=> 5,10-Methylenetetrahydrofolate + Ammonia + CO2 + NADH + H+ (R01221, EC 1.4.1.27). Catalysed by glycine cleavage system P protein (glycine dehydrogenase): gcvP; dihydrolipoyl dehydrogenase: lpdA; glycine cleavage system T protein (aminomethyltransferase): gcvT; glycine cleavage system H protein: gcvH (MPNTM1_03814).

## Leucine biosynthesis, 2-oxoisovalerate => 2-oxoisocaproate (module M00432, complete in this genome)
Step 1: 3-Methyl-2-oxobutanoic acid + Acetyl-CoA <=> alpha-Isopropylmalate. alpha-Isopropylmalate + CoA <=> Acetyl-CoA + 3-Methyl-2-oxobutanoic acid + H2O (R01213, EC 2.3.3.13). Catalysed by 2-isopropylmalate synthase: leuA (MPNTM1_01738).
Step 2: alpha-Isopropylmalate => (2R,3S)-3-Isopropylmalate. alpha-Isopropylmalate <=> 2-Isopropylmaleate + H2O (R03968, EC 4.2.1.33). Catalysed by 3-isopropylmalate/(R)-2-methylmalate dehydratase large subunit: leuC (MPNTM1_04921); 3-isopropylmalate/(R)-2-methylmalate dehydratase small subunit: leuD (MPNTM1_04920). Then: (2R,3S)-3-Isopropylmalate <=> 2-Isopropylmaleate + H2O (R04001, EC 4.2.1.33). Catalysed by 3-isopropylmalate/(R)-2-methylmalate dehydratase large subunit: leuC; 3-isopropylmalate/(R)-2-methylmalate dehydratase small subunit: leuD.
Step 3: (2R,3S)-3-Isopropylmalate <=> 4-Methyl-2-oxopentanoate. (2R,3S)-3-Isopropylmalate + NAD+ <=> (2S)-2-Isopropyl-3-oxosuccinate + NADH + H+ (R04426, EC 1.1.1.85). Catalysed by 3-isopropylmalate dehydrogenase: leuB (MPNTM1_04929). Then: 4-Methyl-2-oxopentanoate + CO2 <=> (2S)-2-Isopropyl-3-oxosuccinate (R01652). Non-enzymatic.

## Lipoic acid biosynthesis, plants and bacteria, octanoyl-ACP => dihydrolipoyl-E2/H (module M00881, complete in this genome)
Step 1: Octanoyl-[acp] <=> [Lipoyl-carrier protein E2]-N6-octanoyl-L-lysine. Octanoyl-[acp] + Lipoyl-carrier protein E2 <=> [Lipoyl-carrier protein E2]-N6-octanoyl-L-lysine + Acyl-carrier protein (R12427, EC 2.3.1.181). Catalysed by lipoyl(octanoyl) transferase: lipB (MPNTM1_03425).
Step 2: [Lipoyl-carrier protein E2]-N6-octanoyl-L-lysine <=> Enzyme N6-(dihydrolipoyl)lysine. [Lipoyl-carrier protein E2]-N6-octanoyl-L-lysine + [Fe-S] cluster scaffold protein carrying a [4Fe-4S]2+ cluster + 2 S-Adenosyl-L-methionine + 2 Reduced [2Fe-2S] ferredoxin + 8 H+ <=> Enzyme N6-(dihydrolipoyl)lysine + [Fe-S] cluster scaffold protein + 2 Hydrogen sulfide + 4 Fe2+ + 2 L-Methionine + 2 5'-Deoxyadenosine + 2 Oxidized [2Fe-2S] ferredoxin (R12423, EC 2.8.1.8). Catalysed by lipoyl synthase: lipA (MPNTM1_03424).
Step 3: From the substrate of step 1: Octanoyl-[acp] <=> [Glycine cleavage system H]-N6-octanoyl-L-lysine. Octanoyl-[acp] + Glycine cleavage system H <=> [Glycine cleavage system H]-N6-octanoyl-L-lysine + Acyl-carrier protein (R12428, EC 2.3.1.181). Catalysed by lipoyl(octanoyl) transferase: lipB.
Step 4: [Glycine cleavage system H]-N6-octanoyl-L-lysine <=> Dihydrolipoylprotein. [Glycine cleavage system H]-N6-octanoyl-L-lysine + [Fe-S] cluster scaffold protein carrying a [4Fe-4S]2+ cluster + 2 S-Adenosyl-L-methionine + 2 Reduced [2Fe-2S] ferredoxin + 8 H+ <=> Dihydrolipoylprotein + [Fe-S] cluster scaffold protein + 2 Hydrogen sulfide + 4 Fe2+ + 2 L-Methionine + 2 5'-Deoxyadenosine + 2 Oxidized [2Fe-2S] ferredoxin (R12424, EC 2.8.1.8). Catalysed by lipoyl synthase: lipA.

## Mycolic acid biosynthesis, meromycolic acid + alpha-carboxyacyl-CoA + trehalose => TMM => TDM/mAGP/GMM (module M00887, complete in this genome)
Step 1: Very-long-chain acyl-CoA <=> Very-long-chain alpha-carboxyacyl-CoA. ATP + Very-long-chain acyl-CoA + HCO3- <=> ADP + Orthophosphate + Very-long-chain alpha-carboxyacyl-CoA (R13256, EC 6.4.1.-). Catalysed by acetyl-CoA/propionyl-CoA/long-chain acyl-CoA carboxylase, biotin carboxylase, biotin carboxyl carrier protein: MPNTM1_05519.
Step 2: New starting compound: Meromycolic acid <=> Meromycoloyl-[acp Pks13]. Reaction R13274.
Step 3: Meromycoloyl-[acp Pks13] + Very-long-chain alpha-carboxyacyl-CoA + alpha,alpha-Trehalose <=> Trehalose mycolic-beta-ketoester. Reaction R13275.
Step 4: Trehalose mycolic-beta-ketoester <=> Trehalose monomycolate. Reaction R13276.
Step 5: Trehalose monomycolate <=> Trehalose dimycolate. 2 Trehalose monomycolate <=> alpha,alpha-Trehalose + Trehalose dimycolate (R13277, EC 2.3.1.122). Catalysed by diacylglycerol O-acyltransferase / trehalose O-mycolyltransferase / mycolyltransferase Ag85: fbpB_1 (MPNTM1_00314), fbpB_2 (MPNTM1_01605), fbpB_4 (MPNTM1_03886), fbpB_5 (MPNTM1_04037), fbpB_6 (MPNTM1_05227).
Step 6: From the product of step 4: Trehalose monomycolate <=> mAGP. Trehalose monomycolate + AGP <=> alpha,alpha-Trehalose + mAGP (R13278, EC 2.3.1.-). Catalysed by diacylglycerol O-acyltransferase / trehalose O-mycolyltransferase / mycolyltransferase Ag85: fbpB_1, fbpB_2, fbpB_4, fbpB_5, fbpB_6.
Step 7: From the product of step 4: Trehalose monomycolate + D-Glucose <=> Glucose monomycolate. Trehalose monomycolate + D-Glucose <=> alpha,alpha-Trehalose + Glucose monomycolate (R13280, EC 2.3.1.-). Catalysed by diacylglycerol O-acyltransferase / trehalose O-mycolyltransferase / mycolyltransferase Ag85: fbpB_1, fbpB_2, fbpB_4, fbpB_5, fbpB_6.

## C10-C20 isoprenoid biosynthesis, bacteria (module M00364, complete in this genome)
Step 1: Dimethylallyl diphosphate + Isopentenyl diphosphate <=> Geranyl diphosphate. Dimethylallyl diphosphate + Isopentenyl diphosphate <=> Diphosphate + Geranyl diphosphate (R01658, EC 2.5.1.1). Catalysed by geranylgeranyl diphosphate synthase, type II: ispB (MPNTM1_04399).
Step 2: Geranyl diphosphate + Isopentenyl diphosphate <=> trans,trans-Farnesyl diphosphate. Geranyl diphosphate + Isopentenyl diphosphate <=> Diphosphate + trans,trans-Farnesyl diphosphate (R02003, EC 2.5.1.10). Catalysed by geranylgeranyl diphosphate synthase, type II: ispB.
Step 3: trans,trans-Farnesyl diphosphate + Isopentenyl diphosphate <=> Geranylgeranyl diphosphate. trans,trans-Farnesyl diphosphate + Isopentenyl diphosphate <=> Diphosphate + Geranylgeranyl diphosphate (R02061, EC 2.5.1.29). Catalysed by geranylgeranyl diphosphate synthase, type II: ispB.

## Ornithine biosynthesis, glutamate => ornithine (module M00028, complete in this genome)
Step 1: L-Glutamate <=> N-Acetyl-L-glutamate. Reaction R00259.
Step 2: N-Acetyl-L-glutamate <=> N-Acetyl-L-glutamate 5-phosphate. ATP + N-Acetyl-L-glutamate <=> ADP + N-Acetyl-L-glutamate 5-phosphate (R02649, EC 2.7.2.8). Catalysed by acetylglutamate kinase: argB (MPNTM1_03663).
Step 3: N-Acetyl-L-glutamate 5-phosphate <=> N-Acetyl-L-glutamate 5-semialdehyde. N-Acetyl-L-glutamate 5-semialdehyde + Orthophosphate + NADP+ <=> N-Acetyl-L-glutamate 5-phosphate + NADPH + H+ (R03443, EC 1.2.1.38). Catalysed by N-acetyl-gamma-glutamyl-phosphate reductase: argC (MPNTM1_03661).
Step 4: N-Acetyl-L-glutamate 5-semialdehyde <=> N-Acetylornithine. N-Acetylornithine + 2-Oxoglutarate <=> N-Acetyl-L-glutamate 5-semialdehyde + L-Glutamate (R02283, EC 2.6.1.11). Catalysed by acetylornithine/N-succinyldiaminopimelate aminotransferase: argD.
Step 5: N-Acetylornithine <=> L-Ornithine. Reaction R00669 or R02282.

## Proline biosynthesis, glutamate => proline (module M00015, complete in this genome)
Step 1: L-Glutamate <=> L-Glutamyl 5-phosphate. ATP + L-Glutamate <=> ADP + L-Glutamyl 5-phosphate (R00239, EC 2.7.2.11). Catalysed by glutamate 5-kinase: proB (MPNTM1_03210).
Step 2: L-Glutamyl 5-phosphate <=> L-Glutamate 5-semialdehyde. L-Glutamate 5-semialdehyde + Orthophosphate + NADP+ <=> L-Glutamyl 5-phosphate + NADPH + H+ (R03313, EC 1.2.1.41). Catalysed by glutamate-5-semialdehyde dehydrogenase: proA (MPNTM1_03218).
Step 3: L-Glutamate 5-semialdehyde <=> (S)-1-Pyrroline-5-carboxylate. L-Glutamate 5-semialdehyde <=> (S)-1-Pyrroline-5-carboxylate + H2O (R03314). Non-enzymatic.
Step 4: (S)-1-Pyrroline-5-carboxylate <=> L-Proline. L-Proline + NADP+ <=> (S)-1-Pyrroline-5-carboxylate + NADPH + H+ (R01251, EC 1.5.1.2). Catalysed by pyrroline-5-carboxylate reductase: proC (MPNTM1_00561).

## Coenzyme A biosynthesis, pantothenate => CoA (module M00120, complete in this genome)
Step 1: Pantothenate <=> D-4'-Phosphopantothenate. ATP + Pantothenate <=> ADP + D-4'-Phosphopantothenate (R03018, EC 2.7.1.33). Catalysed by type I pantothenate kinase: coaA (MPNTM1_02606); type III pantothenate kinase: coaX (MPNTM1_01880).
Step 2: D-4'-Phosphopantothenate <=> (R)-4'-Phosphopantothenoyl-L-cysteine. Reaction R04230 or R04231.
Step 3: (R)-4'-Phosphopantothenoyl-L-cysteine <=> Pantetheine 4'-phosphate. Reaction R03269.
Step 4: Pantetheine 4'-phosphate <=> Dephospho-CoA. ATP + Pantetheine 4'-phosphate <=> Diphosphate + Dephospho-CoA (R03035, EC 2.7.7.3). Catalysed by pantetheine-phosphate adenylyltransferase: coaD (MPNTM1_04877).
Step 5: Dephospho-CoA <=> CoA. ATP + Dephospho-CoA <=> ADP + CoA (R00130, EC 2.7.1.24). Catalysed by dephospho-CoA kinase: coaE (MPNTM1_03629).

## Assimilatory sulfate reduction, sulfate => H2S (module M00176, complete in this genome)
Step 1: Sulfate <=> Adenylyl sulfate. ATP + Sulfate <=> Diphosphate + Adenylyl sulfate (R00529, EC 2.7.7.4). Catalysed by bifunctional enzyme CysN/CysC: cysNC_1 (MPNTM1_00827), cysNC_2 (MPNTM1_02837); sulfate adenylyltransferase subunit 2: cysD_1 (MPNTM1_00826), cysD_2 (MPNTM1_02836).
Step 2: Adenylyl sulfate <=> 3'-Phosphoadenylyl sulfate. ATP + Adenylyl sulfate <=> ADP + 3'-Phosphoadenylyl sulfate (R00509, EC 2.7.1.25). Catalysed by bifunctional enzyme CysN/CysC: cysNC_1, cysNC_2.
Step 3: 3'-Phosphoadenylyl sulfate <=> Sulfite. Thioredoxin + 3'-Phosphoadenylyl sulfate <=> Thioredoxin disulfide + Sulfite + Adenosine 3',5'-bisphosphate (R02021, EC 1.8.4.8). Catalysed by phosphoadenosine phosphosulfate reductase: cysH (MPNTM1_03281).
Step 4: Sulfite <=> Hydrogen sulfide. Reaction R00858 or R00859.

## Dissimilatory nitrate reduction, nitrate => ammonia (module M00530, complete in this genome)
Step 1: Nitrate <=> Nitrite. Nitrite + Acceptor + H2O <=> Nitrate + Reduced acceptor (R00798, EC 1.7.99.-). Catalysed by nitrate reductase / nitrite oxidoreductase, alpha subunit: narG (MPNTM1_02708); nitrate reductase / nitrite oxidoreductase, beta subunit: narY (MPNTM1_02709); nitrate reductase gamma subunit: narX (MPNTM1_02711). Alternatively: Nitrate + Hydroquinone <=> Nitrite + Quinone + H2O (R09497, EC 1.7.5.1). Catalysed by nitrate reductase / nitrite oxidoreductase, alpha subunit: narG; nitrate reductase / nitrite oxidoreductase, beta subunit: narY; nitrate reductase gamma subunit: narX.
Step 2: Nitrite <=> Ammonia. Ammonia + 3 NAD+ + 2 H2O <=> Nitrite + 3 NADH + 3 H+ (R00787, EC 1.7.1.15). Catalysed by nitrite reductase (NADH) small subunit: nirD (MPNTM1_00909).

## Pyruvate oxidation, pyruvate => acetyl-CoA (module M00307, complete in this genome)
Step 1: Pyruvate + Thiamin diphosphate => 2-(alpha-Hydroxyethyl)thiamine diphosphate. Pyruvate + Thiamin diphosphate <=> 2-(alpha-Hydroxyethyl)thiamine diphosphate + CO2 (R00014, EC 1.2.4.1, 2.2.1.6). Catalysed by pyruvate dehydrogenase E1 component: aceE (MPNTM1_03384); acetolactate synthase I/III small subunit: ilvH.
Step 2: 2-(alpha-Hydroxyethyl)thiamine diphosphate + Enzyme N6-(lipoyl)lysine <=> [Dihydrolipoyllysine-residue acetyltransferase] S-acetyldihydrolipoyllysine + Thiamin diphosphate (R03270, EC 1.2.4.1). Catalysed by pyruvate dehydrogenase E1 component: aceE.
Step 3: [Dihydrolipoyllysine-residue acetyltransferase] S-acetyldihydrolipoyllysine => Acetyl-CoA + Enzyme N6-(dihydrolipoyl)lysine. Acetyl-CoA + Enzyme N6-(dihydrolipoyl)lysine <=> CoA + [Dihydrolipoyllysine-residue acetyltransferase] S-acetyldihydrolipoyllysine (R02569, EC 2.3.1.12). Catalysed by pyruvate dehydrogenase E2 component (dihydrolipoyllysine-residue acetyltransferase): sucB (MPNTM1_03427).
* Alternative to steps 1-3: Pyruvate <=> Acetyl-CoA. Pyruvate + CoA + NAD+ <=> Acetyl-CoA + CO2 + NADH + H+ (R00209, EC 1.2.1.104). Catalysed by pyruvate dehydrogenase E1 component: aceE; dihydrolipoyl dehydrogenase: lpdA; pyruvate dehydrogenase E2 component (dihydrolipoyllysine-residue acetyltransferase): sucB. Alternatively: 2 Reduced ferredoxin + Acetyl-CoA + CO2 + 2 H+ <=> 2 Oxidized ferredoxin + Pyruvate + CoA (R01196, EC 1.2.7.11). Catalysed by 2-oxoglutarate/2-oxoacid ferredoxin oxidoreductase subunit beta: orB.
Step 4: Enzyme N6-(dihydrolipoyl)lysine <=> Enzyme N6-(lipoyl)lysine. Reaction R07618 (lpdA), as in step 3 of module M00011.

## Glycogen biosynthesis, glucose-1P => glycogen/starch (module M00854, complete in this genome)
Step 1: D-Glucose 1-phosphate <=> UDP-glucose. UTP + D-Glucose 1-phosphate <=> Diphosphate + UDP-glucose (R00289, EC 2.7.7.9). Catalysed by UTP--glucose-1-phosphate uridylyltransferase: galU (MPNTM1_02433).
Step 2: UDP-glucose <=> Amylose. Reaction R00292.
Step 3: From the substrate of step 1: D-Glucose 1-phosphate <=> ADP-glucose. ATP + D-Glucose 1-phosphate <=> Diphosphate + ADP-glucose (R00948, EC 2.7.7.27). Catalysed by glucose-1-phosphate adenylyltransferase: glgC (MPNTM1_02747).
Step 4: ADP-glucose <=> Amylose. Reaction R02421.
Step 5: Amylose <=> Starch (R02110, EC 2.4.1.18). Catalysed by 1,4-alpha-glucan branching enzyme: glgB (MPNTM1_02907).

## Galactose degradation, Leloir pathway, galactose => alpha-D-glucose-1P (module M00632, complete in this genome)
Step 1: D-Galactose <=> alpha-D-Galactose. Reaction R10619.
Step 2: alpha-D-Galactose <=> alpha-D-Galactose 1-phosphate. ATP + alpha-D-Galactose <=> ADP + alpha-D-Galactose 1-phosphate (R01092, EC 2.7.1.6). Catalysed by galactokinase: galK (MPNTM1_05262).
Step 3: alpha-D-Galactose 1-phosphate + UDP-glucose <=> UDP-alpha-D-galactose + D-Glucose 1-phosphate. UDP-glucose + alpha-D-Galactose 1-phosphate <=> D-Glucose 1-phosphate + UDP-alpha-D-galactose (R00955, EC 2.7.7.12). Catalysed by UDPglucose--hexose-1-phosphate uridylyltransferase: galT (MPNTM1_05263).
Step 4: UDP-alpha-D-galactose <=> UDP-glucose. Reaction R00291.

## Phosphate acetyltransferase-acetate kinase pathway, acetyl-CoA => acetate (module M00579, complete in this genome)
Step 1: Acetyl-CoA <=> Acetyl phosphate. Acetyl-CoA + Orthophosphate <=> CoA + Acetyl phosphate (R00230, EC 2.3.1.8). Catalysed by phosphate acetyltransferase: pta (MPNTM1_00695).
Step 2: Acetyl phosphate <=> Acetate. ATP + Acetate <=> ADP + Acetyl phosphate (R00315, EC 2.7.2.1). Catalysed by acetate kinase: ackA (MPNTM1_00694).

## Phosphatidylethanolamine (PE) biosynthesis, PA => PS => PE (module M00093, complete in this genome)
Step 1: Phosphatidate <=> CDP-diacylglycerol. CTP + Phosphatidate <=> Diphosphate + CDP-diacylglycerol (R01799, EC 2.7.7.41). Catalysed by phosphatidate cytidylyltransferase: cdsA (MPNTM1_04803).
Step 2: CDP-diacylglycerol <=> Phosphatidylserine. Reaction R01800.
Step 3: Phosphatidylserine <=> Phosphatidylethanolamine. Phosphatidylserine <=> Phosphatidylethanolamine + CO2 (R02055, EC 4.1.1.65). Catalysed by phosphatidylserine decarboxylase: psd (MPNTM1_00643).

## GDP-Man biosynthesis, Fru-6P => GDP-Man (module M01000, complete in this genome)
Step 1: D-Fructose 6-phosphate <=> D-Mannose 6-phosphate. D-Mannose 6-phosphate <=> D-Fructose 6-phosphate (R00772, EC 5.3.1.8). Catalysed by mannose-6-phosphate isomerase: manA (MPNTM1_05473).
Step 2: D-Mannose 6-phosphate <=> D-Mannose 1-phosphate (R01818, EC 5.4.2.8). Catalysed by phosphomannomutase: manB (MPNTM1_05475), MPNTM1_05565.
Step 3: D-Mannose 1-phosphate <=> GDP-mannose. Reaction R00885.

## Tetrahydrofolate biosynthesis, GTP => THF (module M00126, partly present)
Step 1: GTP <=> Formamidopyrimidine nucleoside triphosphate. GTP + H2O <=> Formamidopyrimidine nucleoside triphosphate (R00428, EC 3.5.4.16). Catalysed by GTP cyclohydrolase IA: folE (MPNTM1_01872).
Step 2: Formamidopyrimidine nucleoside triphosphate <=> 2,5-Diaminopyrimidine nucleoside triphosphate. Formamidopyrimidine nucleoside triphosphate + H2O <=> 2,5-Diaminopyrimidine nucleoside triphosphate + Formate (R05046, EC 3.5.4.16). Catalysed by GTP cyclohydrolase IA: folE.
Step 3: 2,5-Diaminopyrimidine nucleoside triphosphate <=> 2,5-Diamino-6-(5'-triphosphoryl-3',4'-trihydroxy-2'-oxopentyl)-amino-4-oxopyrimidine (R05048, EC 3.5.4.16). Catalysed by GTP cyclohydrolase IA: folE.
Step 4: 2,5-Diamino-6-(5'-triphosphoryl-3',4'-trihydroxy-2'-oxopentyl)-amino-4-oxopyrimidine <=> 7,8-Dihydroneopterin 3'-triphosphate. 7,8-Dihydroneopterin 3'-triphosphate + H2O <=> 2,5-Diamino-6-(5'-triphosphoryl-3',4'-trihydroxy-2'-oxopentyl)-amino-4-oxopyrimidine (R04639, EC 3.5.4.16). Catalysed by GTP cyclohydrolase IA: folE.
Step 5: 7,8-Dihydroneopterin 3'-triphosphate <=> Dihydroneopterin phosphate. Reaction R04638.
Step 6: Dihydroneopterin phosphate <=> 7,8-Dihydroneopterin. Reaction R04621.
Step 7: 7,8-Dihydroneopterin <=> 6-(Hydroxymethyl)-7,8-dihydropterin. 7,8-Dihydroneopterin <=> Glycolaldehyde + 6-(Hydroxymethyl)-7,8-dihydropterin (R03504, EC 4.1.2.25). Catalysed by 7,8-dihydroneopterin aldolase/epimerase/oxygenase: folB (MPNTM1_01874).
Step 8: 6-(Hydroxymethyl)-7,8-dihydropterin <=> 6-Hydroxymethyl-7,8-dihydropterin diphosphate. ATP + 6-(Hydroxymethyl)-7,8-dihydropterin <=> AMP + 6-Hydroxymethyl-7,8-dihydropterin diphosphate (R03503, EC 2.7.6.3). Catalysed by 2-amino-4-hydroxy-6-hydroxymethyldihydropteridine diphosphokinase: folK (MPNTM1_01875).
Step 9: From the product of step 7: 6-(Hydroxymethyl)-7,8-dihydropterin <=> Dihydropteroate. 6-(Hydroxymethyl)-7,8-dihydropterin + 4-Aminobenzoate <=> Dihydropteroate + H2O (R03066, EC 2.5.1.15). Catalysed by dihydropteroate synthase: folP_1 (MPNTM1_01873).
Step 10: From the product of step 8: 6-Hydroxymethyl-7,8-dihydropterin diphosphate <=> Dihydropteroate. 6-Hydroxymethyl-7,8-dihydropterin diphosphate + 4-Aminobenzoate <=> Diphosphate + Dihydropteroate (R03067, EC 2.5.1.15). Catalysed by dihydropteroate synthase: folP_1.
Step 11: Dihydropteroate <=> Dihydrofolate. Reaction R02237.
Step 12: Dihydrofolate <=> Tetrahydrofolate. Tetrahydrofolate + NAD+ <=> Dihydrofolate + NADH + H+ (R00936, EC 1.5.1.3). Catalysed by dihydrofolate reductase: folA (MPNTM1_04689). Alternatively: Tetrahydrofolate + NADP+ <=> Dihydrofolate + NADPH + H+ (R00939, EC 1.5.1.3). Catalysed by dihydrofolate reductase: folA.

## Reductive citrate cycle (Arnon-Buchanan cycle) (module M00173, partly present)
Step 1: Acetyl-CoA <=> Pyruvate. Reaction R01196 (orB), as in the alternative to steps 1-3 of module M00307.
Step 2: Pyruvate <=> Phosphoenolpyruvate. Reaction R00199 or R00206.
Step 3: Phosphoenolpyruvate <=> Oxaloacetate. Orthophosphate + Oxaloacetate <=> H2O + Phosphoenolpyruvate + CO2 (R00345, EC 4.1.1.31). Catalysed by phosphoenolpyruvate carboxylase: ppc (MPNTM1_04318).
* Alternative to steps 2-3: Pyruvate <=> Oxaloacetate. ATP + Pyruvate + HCO3- <=> ADP + Orthophosphate + Oxaloacetate (R00344, EC 6.4.1.1). Catalysed by pyruvate carboxylase: pyc (MPNTM1_04881).
Step 4: Oxaloacetate <=> (S)-Malate. Reaction R00342 (mdh), as in step 7 of module M00011.
Step 5: (S)-Malate <=> Fumarate. Reaction R01082 (fumC), as in step 6 of module M00011.
Step 6: Fumarate <=> Succinate. Reaction R02164 (sdhA_1, sdhA_2), as in step 5 of module M00011.
Step 7: Succinate <=> Succinyl-CoA. Reaction R00405 (sucD, sucC), as in step 4 of module M00011.
Step 8: Succinyl-CoA <=> 2-Oxoglutarate. Reaction R01197 (orB), as in the alternative to steps 1-2 of module M00011.
Step 9: 2-Oxoglutarate <=> Isocitrate. Reaction R00267.
Step 10: Isocitrate <=> cis-Aconitate. Reaction R01900 (acnA), as in step 3 of module M00012.
Step 11: cis-Aconitate <=> Citrate. Reaction R01325 (acnA), as in step 2 of module M00012.
Step 12: Citrate <=> (3S)-Citryl-CoA. Reaction R01322.
Step 13: (3S)-Citryl-CoA <=> Oxaloacetate + Acetyl-CoA. Reaction R00354.

## Heme biosynthesis, plants and bacteria, glutamate => heme (module M00121, partly present)
Step 1: L-Glutamate <=> L-Glutamyl-tRNA(Glu). tRNA(Glu) + L-Glutamate + ATP <=> L-Glutamyl-tRNA(Glu) + Diphosphate + AMP (R05578, EC 6.1.1.17). Catalysed by glutamyl-tRNA synthetase: gltX_1 (MPNTM1_01678), gltX_2 (MPNTM1_04925).
Step 2: L-Glutamyl-tRNA(Glu) <=> (S)-4-Amino-5-oxopentanoate. Reaction R04109 (hemA), as in step 1 of module M00846.
Step 3: (S)-4-Amino-5-oxopentanoate <=> 5-Aminolevulinate. Reaction R02272 (hemL), as in step 2 of module M00846.
Step 4: 5-Aminolevulinate <=> Porphobilinogen. Reaction R00036 (hemB), as in step 3 of module M00846.
Step 5: Porphobilinogen <=> Hydroxymethylbilane. Reaction R00084 (hemC), as in step 4 of module M00846.
Step 6: Hydroxymethylbilane <=> Uroporphyrinogen III. Reaction R03165 (MPNTM1_00906, hemD), as in step 5 of module M00846.
Step 7: Uroporphyrinogen III <=> Coproporphyrinogen III. Uroporphyrinogen III <=> Coproporphyrinogen III + 4 CO2 (R03197, EC 4.1.1.37). Catalysed by uroporphyrinogen decarboxylase: hemE (MPNTM1_04577).
Step 8: Coproporphyrinogen III <=> Protoporphyrinogen IX. Reaction R03220 or R06895.
Step 9: Protoporphyrinogen IX <=> Protoporphyrin. Protoporphyrinogen IX + 3 Oxygen <=> Protoporphyrin + 3 Hydrogen peroxide (R03222, EC 1.3.3.4). Catalysed by protoporphyrinogen/coproporphyrinogen III oxidase: hemG (MPNTM1_04576).
Step 10: Protoporphyrin <=> Heme. Protoporphyrin + Fe2+ <=> Heme + 2 H+ (R00310, EC 4.98.1.1). Catalysed by protoporphyrin/coproporphyrin ferrochelatase: hemH (MPNTM1_04274).

## Heme biosynthesis, bacteria, glutamyl-tRNA => coproporphyrin III => heme (module M00926, partly present)
Step 1: L-Glutamyl-tRNA(Glu) <=> (S)-4-Amino-5-oxopentanoate. Reaction R04109 (hemA), as in step 1 of module M00846.
Step 2: (S)-4-Amino-5-oxopentanoate <=> 5-Aminolevulinate. Reaction R02272 (hemL), as in step 2 of module M00846.
Step 3: 5-Aminolevulinate <=> Porphobilinogen. Reaction R00036 (hemB), as in step 3 of module M00846.
Step 4: Porphobilinogen <=> Hydroxymethylbilane. Reaction R00084 (hemC), as in step 4 of module M00846.
Step 5: Hydroxymethylbilane <=> Uroporphyrinogen III. Reaction R03165 (MPNTM1_00906, hemD), as in step 5 of module M00846.
Step 6: Uroporphyrinogen III <=> Coproporphyrinogen III. Reaction R03197 (hemE), as in step 7 of module M00121.
Step 7: Coproporphyrinogen III <=> Coproporphyrin III. Coproporphyrinogen III + 3 Oxygen <=> Coproporphyrin III + 3 Hydrogen peroxide (R04178, EC 1.3.3.15). Catalysed by protoporphyrinogen/coproporphyrinogen III oxidase: hemG.
Step 8: Coproporphyrin III <=> Fe-coproporphyrin III. Fe-coproporphyrin III + 2 H+ <=> Coproporphyrin III + Fe2+ (R11329, EC 4.99.1.9). Catalysed by protoporphyrin/coproporphyrin ferrochelatase: hemH.
Step 9: Fe-coproporphyrin III <=> Heme. Reaction R11522.

## Cobalamin biosynthesis, aerobic, uroporphyrinogen III => precorrin 2 => cobyrinate a,c-diamide (module M00925, partly present)
Step 1: Uroporphyrinogen III <=> Precorrin 2. Reaction R03194 (cobA, hemD), as in step 6 of module M00846.
Step 2: Precorrin 2 <=> Precorrin 3A. Reaction R03948.
Step 3: Precorrin 3A <=> Precorrin 3B. Reaction R05217.
Step 4: Precorrin 3B <=> Precorrin 4. Reaction R05180.
Step 5: Precorrin 4 <=> Precorrin 5. S-Adenosyl-L-methionine + Precorrin 4 <=> S-Adenosyl-L-homocysteine + Precorrin 5 (R05181, EC 2.1.1.133). Catalysed by precorrin-4/cobalt-precorrin-4 C11-methyltransferase: cobM (MPNTM1_00869).
